One subsystem of The Consensus Genome-Scale Metabolic Model of Yeast (hongzhonglu/digital_cell_course), a genome-scale metabolic model of Saccharomyces cerevisiae S288C: 372 reactions and 24 genes (part 1 of 3).

reaction | equation | compartment | EC | gene rule | PMID
choline kinase | ATP + choline => ADP + choline phosphate + H+ | cytoplasm | 2.7.1.32 | CKI1 [YLR133W] | 10329685
choline phosphate cytididyltransferase | choline phosphate + CTP + H+ => CDP-choline + diphosphate | cytoplasm | 2.7.7.15 | PCT1 [YGR202C] | -
ethanolamine kinase | ATP + ethanolamine => ADP + H+ + O-phosphoethanolamine | cytoplasm | 2.7.1.32, 2.7.1.82 | EKI1 [YDR147W] or CKI1 [YLR133W] | 9506987
phosphoethanolamine cytidyltransferase | CTP + H+ + O-phosphoethanolamine => CDP-ethanolamine + diphosphate | cytoplasm | 2.7.7.14 | ECT1 [YGR007W] | -
glycerol-3-phosphate dehydrogenase (NAD) | dihydroxyacetone phosphate + H+ + NADH => glycerol 3-phosphate + NAD | cytoplasm | 1.1.1.8 | GPD1 [YDL022W] or GPD2 [YOL059W] | 8196651
glycerol-3-phosphate dehydrogenase (NAD) | dihydroxyacetone phosphate + H+ + NADH => glycerol 3-phosphate + NAD | mitochondrion | 1.1.1.8 | GPD2 [YOL059W] | -
acyl dhap reductase (16:0), ER membrane | H+ + NADPH + acylglycerone phosphate (16:0) => NADP(+) + 1-acyl-sn-glycerol 3-phosphate (16:0) | endoplasmic reticulum membrane | 1.1.1.101 | AYR1 [YIL124W] | 22345606
acyl dhap reductase (16:1), ER membrane | H+ + NADPH + acylglycerone phosphate (16:1) => NADP(+) + 1-acyl-sn-glycerol 3-phosphate (16:1) | endoplasmic reticulum membrane | 1.1.1.101 | AYR1 [YIL124W] | 22345606
acyl dhap reductase (18:0), ER membrane | H+ + NADPH + acylglycerone phosphate (18:0) => NADP(+) + 1-acyl-sn-glycerol 3-phosphate (18:0) | endoplasmic reticulum membrane | 1.1.1.101 | AYR1 [YIL124W] | 22345606
acyl dhap reductase (18:1), ER membrane | H+ + NADPH + acylglycerone phosphate (18:1) => NADP(+) + 1-acyl-sn-glycerol 3-phosphate (18:1) | endoplasmic reticulum membrane | 1.1.1.101 | AYR1 [YIL124W] | 22345606
acyl dhap reductase (16:0), lipid particle | H+ + acylglycerone phosphate (16:0) + NADPH => 1-acyl-sn-glycerol 3-phosphate (16:0) + NADP(+) | lipid particle | 1.1.1.101 | AYR1 [YIL124W] | 22345606
acyl dhap reductase (16:1), lipid particle | H+ + acylglycerone phosphate (16:1) + NADPH => 1-acyl-sn-glycerol 3-phosphate (16:1) + NADP(+) | lipid particle | 1.1.1.101 | AYR1 [YIL124W] | 22345606
acyl dhap reductase (18:0), lipid particle | H+ + acylglycerone phosphate (18:0) + NADPH => 1-acyl-sn-glycerol 3-phosphate (18:0) + NADP(+) | lipid particle | 1.1.1.101 | AYR1 [YIL124W] | 22345606
acyl dhap reductase (18:1), lipid particle | H+ + acylglycerone phosphate (18:1) + NADPH => 1-acyl-sn-glycerol 3-phosphate (18:1) + NADP(+) | lipid particle | 1.1.1.101 | AYR1 [YIL124W] | 22345606
CDP-diacylglycerol synthase (1-16:0, 2-16:1), ER membrane | H+ + phosphatidate (1-16:0, 2-16:1) + CTP <=> diphosphate + CDP-diacylglycerol (1-16:0, 2-16:1) | endoplasmic reticulum membrane | 2.7.7.41 | CDS1 [YBR029C] | 22345606
PS synthase (1-16:0, 2-16:1), ER membrane | CDP-diacylglycerol (1-16:0, 2-16:1) + L-serine => 2 H+ + CMP + phosphatidyl-L-serine (1-16:0, 2-16:1) | endoplasmic reticulum membrane | 2.7.8.8 | CHO1 [YER026C] | 22345606
CDP-diacylglycerol synthase (1-16:1, 2-16:1), ER membrane | H+ + phosphatidate (1-16:1, 2-16:1) + CTP <=> diphosphate + CDP-diacylglycerol (1-16:1, 2-16:1) | endoplasmic reticulum membrane | 2.7.7.41 | CDS1 [YBR029C] | 22345606
PS synthase (1-16:1, 2-16:1), ER membrane | CDP-diacylglycerol (1-16:1, 2-16:1) + L-serine => 2 H+ + CMP + phosphatidyl-L-serine (1-16:1, 2-16:1) | endoplasmic reticulum membrane | 2.7.8.8 | CHO1 [YER026C] | 22345606
CDP-diacylglycerol synthase (1-18:0, 2-16:1), ER membrane | H+ + phosphatidate (1-18:0, 2-16:1) + CTP <=> diphosphate + CDP-diacylglycerol (1-18:0, 2-16:1) | endoplasmic reticulum membrane | 2.7.7.41 | CDS1 [YBR029C] | 22345606
PS synthase (1-18:0, 2-16:1), ER membrane | CDP-diacylglycerol (1-18:0, 2-16:1) + L-serine => 2 H+ + CMP + phosphatidyl-L-serine (1-18:0, 2-16:1) | endoplasmic reticulum membrane | 2.7.8.8 | CHO1 [YER026C] | 22345606
CDP-diacylglycerol synthase (1-18:1, 2-16:1), ER membrane | H+ + phosphatidate (1-18:1, 2-16:1) + CTP <=> diphosphate + CDP-diacylglycerol (1-18:1, 2-16:1) | endoplasmic reticulum membrane | 2.7.7.41 | CDS1 [YBR029C] | 22345606
CDP-diacylglycerol synthase (1-16:0, 2-18:1), ER membrane | H+ + phosphatidate (1-16:0, 2-18:1) + CTP <=> diphosphate + CDP-diacylglycerol (1-16:0, 2-18:1) | endoplasmic reticulum membrane | 2.7.7.41 | CDS1 [YBR029C] | 22345606
PS synthase (1-16:0, 2-18:1), ER membrane | CDP-diacylglycerol (1-16:0, 2-18:1) + L-serine => 2 H+ + CMP + phosphatidyl-L-serine (1-16:0, 2-18:1) | endoplasmic reticulum membrane | 2.7.8.8 | CHO1 [YER026C] | 22345606
CDP-diacylglycerol synthase (1-16:1, 2-18:1), ER membrane | H+ + phosphatidate (1-16:1, 2-18:1) + CTP <=> diphosphate + CDP-diacylglycerol (1-16:1, 2-18:1) | endoplasmic reticulum membrane | 2.7.7.41 | CDS1 [YBR029C] | 22345606
PS synthase (1-16:1, 2-18:1), ER membrane | CDP-diacylglycerol (1-16:1, 2-18:1) + L-serine => 2 H+ + CMP + phosphatidyl-L-serine (1-16:1, 2-18:1) | endoplasmic reticulum membrane | 2.7.8.8 | CHO1 [YER026C] | 22345606
CDP-diacylglycerol synthase (1-16:0, 2-16:1), mitochondrial membrane | phosphatidate (1-16:0, 2-16:1) + CTP + H+ <=> diphosphate + CDP-diacylglycerol (1-16:0, 2-16:1) | mitochondrial membrane | 2.7.7.41 | CDS1 [YBR029C] | 22345606
phosphatidylglycerolphosphate synthase (1-16:0, 2-16:1), mitochondrial membrane | CDP-diacylglycerol (1-16:0, 2-16:1) + glycerol 3-phosphate => CMP + 3-(3-sn-phosphatidyl)-sn-glycerol 1-phosphate (1-16:0, 2-16:1) | mitochondrial membrane | 2.7.8.5 | PGS1 [YCL004W] | 22345606
PGP phosphatase (1-16:0, 2-16:1), mitochondrial membrane | 3-(3-sn-phosphatidyl)-sn-glycerol 1-phosphate (1-16:0, 2-16:1) + H2O => 2 H+ + phosphatidylglycerol (1-16:0, 2-16:1) + phosphate | mitochondrial membrane | 3.1.3.27 | GEP4 [YHR100C] | 22345606
CL synthase (1-16:0, 2-16:1, 3-16:0, 4-16:1), mitochondrial membrane | CDP-diacylglycerol (1-16:0, 2-16:1) + phosphatidylglycerol (1-16:0, 2-16:1) => 2 H+ + CMP + cardiolipin (1-16:0, 2-16:1, 3-16:0, 4-16:1) | mitochondrial membrane | 2.7.8.41 | CRD1 [YDL142C] | 22345606
CL synthase (1-16:1, 2-16:1, 3-16:0, 4-16:1), mitochondrial membrane | CDP-diacylglycerol (1-16:1, 2-16:1) + phosphatidylglycerol (1-16:0, 2-16:1) => 2 H+ + CMP + cardiolipin (1-16:1, 2-16:1, 3-16:0, 4-16:1) | mitochondrial membrane | 2.7.8.41 | CRD1 [YDL142C] | 22345606
MLCL (2-16:1, 3-16:0, 4-16:1):PC (1-16:0, 2-16:1) acyltransferase, mitochondrial membrane | monolysocardiolipin (2-16:1, 3-16:0, 4-16:1) + phosphatidylcholine (1-16:0, 2-16:1) <=> cardiolipin (1-16:1, 2-16:1, 3-16:0, 4-16:1) + 1-acylglycerophosphocholine (16:0) | mitochondrial membrane | 2.3.1.23 | TAZ1 [YPR140W] | 22345606
MLCL (2-16:1, 3-16:0, 4-16:1):PC (1-16:1, 2-16:1) acyltransferase, mitochondrial membrane | monolysocardiolipin (2-16:1, 3-16:0, 4-16:1) + phosphatidylcholine (1-16:1, 2-16:1) <=> cardiolipin (1-16:1, 2-16:1, 3-16:0, 4-16:1) + 1-acylglycerophosphocholine (16:1) | mitochondrial membrane | 2.3.1.23 | TAZ1 [YPR140W] | 22345606
MLCL (2-16:1, 3-16:0, 4-16:1):PC (1-18:0, 2-16:1) acyltransferase, mitochondrial membrane | monolysocardiolipin (2-16:1, 3-16:0, 4-16:1) + phosphatidylcholine (1-18:0, 2-16:1) <=> cardiolipin (1-16:1, 2-16:1, 3-16:0, 4-16:1) + 1-acylglycerophosphocholine (18:0) | mitochondrial membrane | 2.3.1.23 | TAZ1 [YPR140W] | 22345606
MLCL (2-16:1, 3-16:0, 4-16:1):PC (1-18:1, 2-16:1) acyltransferase, mitochondrial membrane | monolysocardiolipin (2-16:1, 3-16:0, 4-16:1) + phosphatidylcholine (1-18:1, 2-16:1) <=> cardiolipin (1-16:1, 2-16:1, 3-16:0, 4-16:1) + 1-acylglycerophosphocholine (18:1) | mitochondrial membrane | 2.3.1.23 | TAZ1 [YPR140W] | 22345606
MLCL (2-16:1, 3-16:0, 4-16:1):PC (1-18:1, 2-18:1) acyltransferase, mitochondrial membrane | monolysocardiolipin (2-16:1, 3-16:0, 4-16:1) + phosphatidylcholine (1-18:1, 2-18:1) <=> cardiolipin (1-18:1, 2-16:1, 3-16:0, 4-16:1) + 1-acylglycerophosphocholine (18:1) | mitochondrial membrane | 2.3.1.23 | TAZ1 [YPR140W] | 22345606
MLCL (2-16:1, 3-16:0, 4-16:1):PC (1-16:0, 2-18:1) acyltransferase, mitochondrial membrane | monolysocardiolipin (2-16:1, 3-16:0, 4-16:1) + phosphatidylcholine (1-16:0, 2-18:1) <=> cardiolipin (1-18:1, 2-16:1, 3-16:0, 4-16:1) + 1-acylglycerophosphocholine (16:0) | mitochondrial membrane | 2.3.1.23 | TAZ1 [YPR140W] | 22345606
MLCL (2-16:1, 3-16:0, 4-16:1):PC (1-16:1, 2-18:1) acyltransferase, mitochondrial membrane | monolysocardiolipin (2-16:1, 3-16:0, 4-16:1) + phosphatidylcholine (1-16:1, 2-18:1) <=> cardiolipin (1-18:1, 2-16:1, 3-16:0, 4-16:1) + 1-acylglycerophosphocholine (16:1) | mitochondrial membrane | 2.3.1.23 | TAZ1 [YPR140W] | 22345606
MLCL (2-16:1, 3-16:0, 4-16:1):PC (1-18:0, 2-18:1) acyltransferase, mitochondrial membrane | monolysocardiolipin (2-16:1, 3-16:0, 4-16:1) + phosphatidylcholine (1-18:0, 2-18:1) <=> cardiolipin (1-18:1, 2-16:1, 3-16:0, 4-16:1) + 1-acylglycerophosphocholine (18:0) | mitochondrial membrane | 2.3.1.23 | TAZ1 [YPR140W] | 22345606
MLCL (2-16:1, 3-16:1, 4-16:1):PC (1-18:0, 2-16:1) acyltransferase, mitochondrial membrane | monolysocardiolipin (2-16:1, 3-16:1, 4-16:1) + phosphatidylcholine (1-18:0, 2-16:1) <=> cardiolipin (1-16:1, 2-16:1, 3-16:1, 4-16:1) + 1-acylglycerophosphocholine (18:0) | mitochondrial membrane | 2.3.1.23 | TAZ1 [YPR140W] | 22345606
MLCL (2-16:1, 3-16:1, 4-16:1):PC (1-16:0, 2-16:1) acyltransferase, mitochondrial membrane | monolysocardiolipin (2-16:1, 3-16:1, 4-16:1) + phosphatidylcholine (1-16:0, 2-16:1) <=> cardiolipin (1-16:1, 2-16:1, 3-16:1, 4-16:1) + 1-acylglycerophosphocholine (16:0) | mitochondrial membrane | 2.3.1.23 | TAZ1 [YPR140W] | 22345606
MLCL (2-16:1, 3-16:1, 4-16:1):PC (1-16:1, 2-16:1) acyltransferase, mitochondrial membrane | monolysocardiolipin (2-16:1, 3-16:1, 4-16:1) + phosphatidylcholine (1-16:1, 2-16:1) <=> cardiolipin (1-16:1, 2-16:1, 3-16:1, 4-16:1) + 1-acylglycerophosphocholine (16:1) | mitochondrial membrane | 2.3.1.23 | TAZ1 [YPR140W] | 22345606
MLCL (2-16:1, 3-16:1, 4-16:1):PC (1-18:1, 2-16:1) acyltransferase, mitochondrial membrane | monolysocardiolipin (2-16:1, 3-16:1, 4-16:1) + phosphatidylcholine (1-18:1, 2-16:1) <=> cardiolipin (1-16:1, 2-16:1, 3-16:1, 4-16:1) + 1-acylglycerophosphocholine (18:1) | mitochondrial membrane | 2.3.1.23 | TAZ1 [YPR140W] | 22345606
MLCL (1-16:1, 2-16:1, 4-16:1):PC (1-16:0, 2-16:1) acyltransferase, mitochondrial membrane | monolysocardiolipin (1-16:1, 2-16:1, 4-16:1) + phosphatidylcholine (1-16:0, 2-16:1) <=> cardiolipin (1-16:1, 2-16:1, 3-16:1, 4-16:1) + 1-acylglycerophosphocholine (16:0) | mitochondrial membrane | 2.3.1.23 | TAZ1 [YPR140W] | 22345606
MLCL (1-16:1, 2-16:1, 4-16:1):PC (1-16:1, 2-16:1) acyltransferase, mitochondrial membrane | monolysocardiolipin (1-16:1, 2-16:1, 4-16:1) + phosphatidylcholine (1-16:1, 2-16:1) <=> cardiolipin (1-16:1, 2-16:1, 3-16:1, 4-16:1) + 1-acylglycerophosphocholine (16:1) | mitochondrial membrane | 2.3.1.23 | TAZ1 [YPR140W] | 22345606
MLCL (1-16:1, 2-16:1, 4-16:1):PC (1-18:0, 2-16:1) acyltransferase, mitochondrial membrane | monolysocardiolipin (1-16:1, 2-16:1, 4-16:1) + phosphatidylcholine (1-18:0, 2-16:1) <=> cardiolipin (1-16:1, 2-16:1, 3-16:1, 4-16:1) + 1-acylglycerophosphocholine (18:0) | mitochondrial membrane | 2.3.1.23 | TAZ1 [YPR140W] | 22345606
MLCL (1-16:1, 2-16:1, 4-16:1):PC (1-18:1, 2-16:1) acyltransferase, mitochondrial membrane | monolysocardiolipin (1-16:1, 2-16:1, 4-16:1) + phosphatidylcholine (1-18:1, 2-16:1) <=> cardiolipin (1-16:1, 2-16:1, 3-16:1, 4-16:1) + 1-acylglycerophosphocholine (18:1) | mitochondrial membrane | 2.3.1.23 | TAZ1 [YPR140W] | 22345606
MLCL (2-16:1, 3-16:1, 4-16:1):PC (1-18:1, 2-18:1) acyltransferase, mitochondrial membrane | monolysocardiolipin (2-16:1, 3-16:1, 4-16:1) + phosphatidylcholine (1-18:1, 2-18:1) <=> cardiolipin (1-18:1, 2-16:1, 3-16:1, 4-16:1) + 1-acylglycerophosphocholine (18:1) | mitochondrial membrane | 2.3.1.23 | TAZ1 [YPR140W] | 22345606
MLCL (2-16:1, 3-16:1, 4-16:1):PC (1-16:0, 2-18:1) acyltransferase, mitochondrial membrane | monolysocardiolipin (2-16:1, 3-16:1, 4-16:1) + phosphatidylcholine (1-16:0, 2-18:1) <=> cardiolipin (1-18:1, 2-16:1, 3-16:1, 4-16:1) + 1-acylglycerophosphocholine (16:0) | mitochondrial membrane | 2.3.1.23 | TAZ1 [YPR140W] | 22345606
MLCL (2-16:1, 3-16:1, 4-16:1):PC (1-16:1, 2-18:1) acyltransferase, mitochondrial membrane | monolysocardiolipin (2-16:1, 3-16:1, 4-16:1) + phosphatidylcholine (1-16:1, 2-18:1) <=> cardiolipin (1-18:1, 2-16:1, 3-16:1, 4-16:1) + 1-acylglycerophosphocholine (16:1) | mitochondrial membrane | 2.3.1.23 | TAZ1 [YPR140W] | 22345606
MLCL (2-16:1, 3-16:1, 4-16:1):PC (1-18:0, 2-18:1) acyltransferase, mitochondrial membrane | monolysocardiolipin (2-16:1, 3-16:1, 4-16:1) + phosphatidylcholine (1-18:0, 2-18:1) <=> cardiolipin (1-18:1, 2-16:1, 3-16:1, 4-16:1) + 1-acylglycerophosphocholine (18:0) | mitochondrial membrane | 2.3.1.23 | TAZ1 [YPR140W] | 22345606
MLCL (1-18:1, 2-16:1, 4-16:1):PC (1-16:0, 2-16:1) acyltransferase, mitochondrial membrane | monolysocardiolipin (1-18:1, 2-16:1, 4-16:1) + phosphatidylcholine (1-16:0, 2-16:1) <=> cardiolipin (1-18:1, 2-16:1, 3-16:1, 4-16:1) + 1-acylglycerophosphocholine (16:0) | mitochondrial membrane | 2.3.1.23 | TAZ1 [YPR140W] | 22345606
MLCL (1-18:1, 2-16:1, 4-16:1):PC (1-16:1, 2-16:1) acyltransferase, mitochondrial membrane | monolysocardiolipin (1-18:1, 2-16:1, 4-16:1) + phosphatidylcholine (1-16:1, 2-16:1) <=> cardiolipin (1-18:1, 2-16:1, 3-16:1, 4-16:1) + 1-acylglycerophosphocholine (16:1) | mitochondrial membrane | 2.3.1.23 | TAZ1 [YPR140W] | 22345606
MLCL (1-18:1, 2-16:1, 4-16:1):PC (1-18:0, 2-16:1) acyltransferase, mitochondrial membrane | monolysocardiolipin (1-18:1, 2-16:1, 4-16:1) + phosphatidylcholine (1-18:0, 2-16:1) <=> cardiolipin (1-18:1, 2-16:1, 3-16:1, 4-16:1) + 1-acylglycerophosphocholine (18:0) | mitochondrial membrane | 2.3.1.23 | TAZ1 [YPR140W] | 22345606
MLCL (1-18:1, 2-16:1, 4-16:1):PC (1-18:1, 2-16:1) acyltransferase, mitochondrial membrane | monolysocardiolipin (1-18:1, 2-16:1, 4-16:1) + phosphatidylcholine (1-18:1, 2-16:1) <=> cardiolipin (1-18:1, 2-16:1, 3-16:1, 4-16:1) + 1-acylglycerophosphocholine (18:1) | mitochondrial membrane | 2.3.1.23 | TAZ1 [YPR140W] | 22345606
MLCL (2-16:1, 3-18:0, 4-16:1):PC (1-18:1, 2-16:1) acyltransferase, mitochondrial membrane | monolysocardiolipin (2-16:1, 3-18:0, 4-16:1) + phosphatidylcholine (1-18:1, 2-16:1) <=> cardiolipin (1-16:1, 2-16:1, 3-18:0, 4-16:1) + 1-acylglycerophosphocholine (18:1) | mitochondrial membrane | 2.3.1.23 | TAZ1 [YPR140W] | 22345606
MLCL (2-16:1, 3-18:0, 4-16:1):PC (1-16:0, 2-16:1) acyltransferase, mitochondrial membrane | monolysocardiolipin (2-16:1, 3-18:0, 4-16:1) + phosphatidylcholine (1-16:0, 2-16:1) <=> cardiolipin (1-16:1, 2-16:1, 3-18:0, 4-16:1) + 1-acylglycerophosphocholine (16:0) | mitochondrial membrane | 2.3.1.23 | TAZ1 [YPR140W] | 22345606
MLCL (2-16:1, 3-18:0, 4-16:1):PC (1-16:1, 2-16:1) acyltransferase, mitochondrial membrane | monolysocardiolipin (2-16:1, 3-18:0, 4-16:1) + phosphatidylcholine (1-16:1, 2-16:1) <=> cardiolipin (1-16:1, 2-16:1, 3-18:0, 4-16:1) + 1-acylglycerophosphocholine (16:1) | mitochondrial membrane | 2.3.1.23 | TAZ1 [YPR140W] | 22345606
MLCL (2-16:1, 3-18:0, 4-16:1):PC (1-18:0, 2-16:1) acyltransferase, mitochondrial membrane | monolysocardiolipin (2-16:1, 3-18:0, 4-16:1) + phosphatidylcholine (1-18:0, 2-16:1) <=> cardiolipin (1-16:1, 2-16:1, 3-18:0, 4-16:1) + 1-acylglycerophosphocholine (18:0) | mitochondrial membrane | 2.3.1.23 | TAZ1 [YPR140W] | 22345606
MLCL (2-16:1, 3-18:0, 4-16:1):PC (1-18:0, 2-18:1) acyltransferase, mitochondrial membrane | monolysocardiolipin (2-16:1, 3-18:0, 4-16:1) + phosphatidylcholine (1-18:0, 2-18:1) <=> cardiolipin (1-18:1, 2-16:1, 3-18:0, 4-16:1) + 1-acylglycerophosphocholine (18:0) | mitochondrial membrane | 2.3.1.23 | TAZ1 [YPR140W] | 22345606
MLCL (2-16:1, 3-18:0, 4-16:1):PC (1-16:0, 2-18:1) acyltransferase, mitochondrial membrane | monolysocardiolipin (2-16:1, 3-18:0, 4-16:1) + phosphatidylcholine (1-16:0, 2-18:1) <=> cardiolipin (1-18:1, 2-16:1, 3-18:0, 4-16:1) + 1-acylglycerophosphocholine (16:0) | mitochondrial membrane | 2.3.1.23 | TAZ1 [YPR140W] | 22345606
MLCL (2-16:1, 3-18:0, 4-16:1):PC (1-16:1, 2-18:1) acyltransferase, mitochondrial membrane | monolysocardiolipin (2-16:1, 3-18:0, 4-16:1) + phosphatidylcholine (1-16:1, 2-18:1) <=> cardiolipin (1-18:1, 2-16:1, 3-18:0, 4-16:1) + 1-acylglycerophosphocholine (16:1) | mitochondrial membrane | 2.3.1.23 | TAZ1 [YPR140W] | 22345606
MLCL (2-16:1, 3-18:0, 4-16:1):PC (1-18:1, 2-18:1) acyltransferase, mitochondrial membrane | monolysocardiolipin (2-16:1, 3-18:0, 4-16:1) + phosphatidylcholine (1-18:1, 2-18:1) <=> cardiolipin (1-18:1, 2-16:1, 3-18:0, 4-16:1) + 1-acylglycerophosphocholine (18:1) | mitochondrial membrane | 2.3.1.23 | TAZ1 [YPR140W] | 22345606
MLCL (2-16:1, 3-18:1, 4-16:1):PC (1-18:1, 2-16:1) acyltransferase, mitochondrial membrane | monolysocardiolipin (2-16:1, 3-18:1, 4-16:1) + phosphatidylcholine (1-18:1, 2-16:1) <=> cardiolipin (1-16:1, 2-16:1, 3-18:1, 4-16:1) + 1-acylglycerophosphocholine (18:1) | mitochondrial membrane | 2.3.1.23 | TAZ1 [YPR140W] | 22345606
MLCL (2-16:1, 3-18:1, 4-16:1):PC (1-16:0, 2-16:1) acyltransferase, mitochondrial membrane | monolysocardiolipin (2-16:1, 3-18:1, 4-16:1) + phosphatidylcholine (1-16:0, 2-16:1) <=> cardiolipin (1-16:1, 2-16:1, 3-18:1, 4-16:1) + 1-acylglycerophosphocholine (16:0) | mitochondrial membrane | 2.3.1.23 | TAZ1 [YPR140W] | 22345606
MLCL (2-16:1, 3-18:1, 4-16:1):PC (1-16:1, 2-16:1) acyltransferase, mitochondrial membrane | monolysocardiolipin (2-16:1, 3-18:1, 4-16:1) + phosphatidylcholine (1-16:1, 2-16:1) <=> cardiolipin (1-16:1, 2-16:1, 3-18:1, 4-16:1) + 1-acylglycerophosphocholine (16:1) | mitochondrial membrane | 2.3.1.23 | TAZ1 [YPR140W] | 22345606
MLCL (2-16:1, 3-18:1, 4-16:1):PC (1-18:0, 2-16:1) acyltransferase, mitochondrial membrane | monolysocardiolipin (2-16:1, 3-18:1, 4-16:1) + phosphatidylcholine (1-18:0, 2-16:1) <=> cardiolipin (1-16:1, 2-16:1, 3-18:1, 4-16:1) + 1-acylglycerophosphocholine (18:0) | mitochondrial membrane | 2.3.1.23 | TAZ1 [YPR140W] | 22345606
MLCL (1-16:1, 2-16:1, 4-16:1):PC (1-16:0, 2-18:1) acyltransferase, mitochondrial membrane | monolysocardiolipin (1-16:1, 2-16:1, 4-16:1) + phosphatidylcholine (1-16:0, 2-18:1) <=> cardiolipin (1-16:1, 2-16:1, 3-18:1, 4-16:1) + 1-acylglycerophosphocholine (16:0) | mitochondrial membrane | 2.3.1.23 | TAZ1 [YPR140W] | 22345606
MLCL (1-16:1, 2-16:1, 4-16:1):PC (1-16:1, 2-18:1) acyltransferase, mitochondrial membrane | monolysocardiolipin (1-16:1, 2-16:1, 4-16:1) + phosphatidylcholine (1-16:1, 2-18:1) <=> cardiolipin (1-16:1, 2-16:1, 3-18:1, 4-16:1) + 1-acylglycerophosphocholine (16:1) | mitochondrial membrane | 2.3.1.23 | TAZ1 [YPR140W] | 22345606
MLCL (1-16:1, 2-16:1, 4-16:1):PC (1-18:0, 2-18:1) acyltransferase, mitochondrial membrane | monolysocardiolipin (1-16:1, 2-16:1, 4-16:1) + phosphatidylcholine (1-18:0, 2-18:1) <=> cardiolipin (1-16:1, 2-16:1, 3-18:1, 4-16:1) + 1-acylglycerophosphocholine (18:0) | mitochondrial membrane | 2.3.1.23 | TAZ1 [YPR140W] | 22345606
MLCL (1-16:1, 2-16:1, 4-16:1):PC (1-18:1, 2-18:1) acyltransferase, mitochondrial membrane | monolysocardiolipin (1-16:1, 2-16:1, 4-16:1) + phosphatidylcholine (1-18:1, 2-18:1) <=> cardiolipin (1-16:1, 2-16:1, 3-18:1, 4-16:1) + 1-acylglycerophosphocholine (18:1) | mitochondrial membrane | 2.3.1.23 | TAZ1 [YPR140W] | 22345606
MLCL (2-16:1, 3-18:1, 4-16:1):PC (1-18:1, 2-18:1) acyltransferase, mitochondrial membrane | monolysocardiolipin (2-16:1, 3-18:1, 4-16:1) + phosphatidylcholine (1-18:1, 2-18:1) <=> cardiolipin (1-18:1, 2-16:1, 3-18:1, 4-16:1) + 1-acylglycerophosphocholine (18:1) | mitochondrial membrane | 2.3.1.23 | TAZ1 [YPR140W] | 22345606
MLCL (2-16:1, 3-18:1, 4-16:1):PC (1-16:0, 2-18:1) acyltransferase, mitochondrial membrane | monolysocardiolipin (2-16:1, 3-18:1, 4-16:1) + phosphatidylcholine (1-16:0, 2-18:1) <=> cardiolipin (1-18:1, 2-16:1, 3-18:1, 4-16:1) + 1-acylglycerophosphocholine (16:0) | mitochondrial membrane | 2.3.1.23 | TAZ1 [YPR140W] | 22345606
MLCL (2-16:1, 3-18:1, 4-16:1):PC (1-16:1, 2-18:1) acyltransferase, mitochondrial membrane | monolysocardiolipin (2-16:1, 3-18:1, 4-16:1) + phosphatidylcholine (1-16:1, 2-18:1) <=> cardiolipin (1-18:1, 2-16:1, 3-18:1, 4-16:1) + 1-acylglycerophosphocholine (16:1) | mitochondrial membrane | 2.3.1.23 | TAZ1 [YPR140W] | 22345606
MLCL (2-16:1, 3-18:1, 4-16:1):PC (1-18:0, 2-18:1) acyltransferase, mitochondrial membrane | monolysocardiolipin (2-16:1, 3-18:1, 4-16:1) + phosphatidylcholine (1-18:0, 2-18:1) <=> cardiolipin (1-18:1, 2-16:1, 3-18:1, 4-16:1) + 1-acylglycerophosphocholine (18:0) | mitochondrial membrane | 2.3.1.23 | TAZ1 [YPR140W] | 22345606
MLCL (1-18:1, 2-16:1, 4-16:1):PC (1-16:0, 2-18:1) acyltransferase, mitochondrial membrane | monolysocardiolipin (1-18:1, 2-16:1, 4-16:1) + phosphatidylcholine (1-16:0, 2-18:1) <=> cardiolipin (1-18:1, 2-16:1, 3-18:1, 4-16:1) + 1-acylglycerophosphocholine (16:0) | mitochondrial membrane | 2.3.1.23 | TAZ1 [YPR140W] | 22345606
MLCL (1-18:1, 2-16:1, 4-16:1):PC (1-16:1, 2-18:1) acyltransferase, mitochondrial membrane | monolysocardiolipin (1-18:1, 2-16:1, 4-16:1) + phosphatidylcholine (1-16:1, 2-18:1) <=> cardiolipin (1-18:1, 2-16:1, 3-18:1, 4-16:1) + 1-acylglycerophosphocholine (16:1) | mitochondrial membrane | 2.3.1.23 | TAZ1 [YPR140W] | 22345606
MLCL (1-18:1, 2-16:1, 4-16:1):PC (1-18:0, 2-18:1) acyltransferase, mitochondrial membrane | monolysocardiolipin (1-18:1, 2-16:1, 4-16:1) + phosphatidylcholine (1-18:0, 2-18:1) <=> cardiolipin (1-18:1, 2-16:1, 3-18:1, 4-16:1) + 1-acylglycerophosphocholine (18:0) | mitochondrial membrane | 2.3.1.23 | TAZ1 [YPR140W] | 22345606
MLCL (1-18:1, 2-16:1, 4-16:1):PC (1-18:1, 2-18:1) acyltransferase, mitochondrial membrane | monolysocardiolipin (1-18:1, 2-16:1, 4-16:1) + phosphatidylcholine (1-18:1, 2-18:1) <=> cardiolipin (1-18:1, 2-16:1, 3-18:1, 4-16:1) + 1-acylglycerophosphocholine (18:1) | mitochondrial membrane | 2.3.1.23 | TAZ1 [YPR140W] | 22345606
MLCL (2-16:1, 3-16:0, 4-18:1):PC (1-18:1, 2-16:1) acyltransferase, mitochondrial membrane | monolysocardiolipin (2-16:1, 3-16:0, 4-18:1) + phosphatidylcholine (1-18:1, 2-16:1) <=> cardiolipin (1-16:1, 2-16:1, 3-16:0, 4-18:1) + 1-acylglycerophosphocholine (18:1) | mitochondrial membrane | 2.3.1.23 | TAZ1 [YPR140W] | 22345606
MLCL (2-16:1, 3-16:0, 4-18:1):PC (1-16:0, 2-16:1) acyltransferase, mitochondrial membrane | monolysocardiolipin (2-16:1, 3-16:0, 4-18:1) + phosphatidylcholine (1-16:0, 2-16:1) <=> cardiolipin (1-16:1, 2-16:1, 3-16:0, 4-18:1) + 1-acylglycerophosphocholine (16:0) | mitochondrial membrane | 2.3.1.23 | TAZ1 [YPR140W] | 22345606
MLCL (2-16:1, 3-16:0, 4-18:1):PC (1-16:1, 2-16:1) acyltransferase, mitochondrial membrane | monolysocardiolipin (2-16:1, 3-16:0, 4-18:1) + phosphatidylcholine (1-16:1, 2-16:1) <=> cardiolipin (1-16:1, 2-16:1, 3-16:0, 4-18:1) + 1-acylglycerophosphocholine (16:1) | mitochondrial membrane | 2.3.1.23 | TAZ1 [YPR140W] | 22345606
MLCL (2-16:1, 3-16:0, 4-18:1):PC (1-18:0, 2-16:1) acyltransferase, mitochondrial membrane | monolysocardiolipin (2-16:1, 3-16:0, 4-18:1) + phosphatidylcholine (1-18:0, 2-16:1) <=> cardiolipin (1-16:1, 2-16:1, 3-16:0, 4-18:1) + 1-acylglycerophosphocholine (18:0) | mitochondrial membrane | 2.3.1.23 | TAZ1 [YPR140W] | 22345606
MLCL (2-16:1, 3-16:0, 4-18:1):PC (1-18:0, 2-18:1) acyltransferase, mitochondrial membrane | monolysocardiolipin (2-16:1, 3-16:0, 4-18:1) + phosphatidylcholine (1-18:0, 2-18:1) <=> cardiolipin (1-18:1, 2-16:1, 3-16:0, 4-18:1) + 1-acylglycerophosphocholine (18:0) | mitochondrial membrane | 2.3.1.23 | TAZ1 [YPR140W] | 22345606
MLCL (2-16:1, 3-16:0, 4-18:1):PC (1-16:0, 2-18:1) acyltransferase, mitochondrial membrane | monolysocardiolipin (2-16:1, 3-16:0, 4-18:1) + phosphatidylcholine (1-16:0, 2-18:1) <=> cardiolipin (1-18:1, 2-16:1, 3-16:0, 4-18:1) + 1-acylglycerophosphocholine (16:0) | mitochondrial membrane | 2.3.1.23 | TAZ1 [YPR140W] | 22345606
MLCL (2-16:1, 3-16:0, 4-18:1):PC (1-16:1, 2-18:1) acyltransferase, mitochondrial membrane | monolysocardiolipin (2-16:1, 3-16:0, 4-18:1) + phosphatidylcholine (1-16:1, 2-18:1) <=> cardiolipin (1-18:1, 2-16:1, 3-16:0, 4-18:1) + 1-acylglycerophosphocholine (16:1) | mitochondrial membrane | 2.3.1.23 | TAZ1 [YPR140W] | 22345606
MLCL (2-16:1, 3-16:0, 4-18:1):PC (1-18:1, 2-18:1) acyltransferase, mitochondrial membrane | monolysocardiolipin (2-16:1, 3-16:0, 4-18:1) + phosphatidylcholine (1-18:1, 2-18:1) <=> cardiolipin (1-18:1, 2-16:1, 3-16:0, 4-18:1) + 1-acylglycerophosphocholine (18:1) | mitochondrial membrane | 2.3.1.23 | TAZ1 [YPR140W] | 22345606
MLCL (2-16:1, 3-16:1, 4-18:1):PC (1-18:1, 2-16:1) acyltransferase, mitochondrial membrane | monolysocardiolipin (2-16:1, 3-16:1, 4-18:1) + phosphatidylcholine (1-18:1, 2-16:1) <=> cardiolipin (1-16:1, 2-16:1, 3-16:1, 4-18:1) + 1-acylglycerophosphocholine (18:1) | mitochondrial membrane | 2.3.1.23 | TAZ1 [YPR140W] | 22345606
MLCL (2-16:1, 3-16:1, 4-18:1):PC (1-16:0, 2-16:1) acyltransferase, mitochondrial membrane | monolysocardiolipin (2-16:1, 3-16:1, 4-18:1) + phosphatidylcholine (1-16:0, 2-16:1) <=> cardiolipin (1-16:1, 2-16:1, 3-16:1, 4-18:1) + 1-acylglycerophosphocholine (16:0) | mitochondrial membrane | 2.3.1.23 | TAZ1 [YPR140W] | 22345606
MLCL (2-16:1, 3-16:1, 4-18:1):PC (1-16:1, 2-16:1) acyltransferase, mitochondrial membrane | monolysocardiolipin (2-16:1, 3-16:1, 4-18:1) + phosphatidylcholine (1-16:1, 2-16:1) <=> cardiolipin (1-16:1, 2-16:1, 3-16:1, 4-18:1) + 1-acylglycerophosphocholine (16:1) | mitochondrial membrane | 2.3.1.23 | TAZ1 [YPR140W] | 22345606
MLCL (2-16:1, 3-16:1, 4-18:1):PC (1-18:0, 2-16:1) acyltransferase, mitochondrial membrane | monolysocardiolipin (2-16:1, 3-16:1, 4-18:1) + phosphatidylcholine (1-18:0, 2-16:1) <=> cardiolipin (1-16:1, 2-16:1, 3-16:1, 4-18:1) + 1-acylglycerophosphocholine (18:0) | mitochondrial membrane | 2.3.1.23 | TAZ1 [YPR140W] | 22345606
MLCL (1-16:1, 2-16:1, 4-18:1):PC (1-16:0, 2-16:1) acyltransferase, mitochondrial membrane | monolysocardiolipin (1-16:1, 2-16:1, 4-18:1) + phosphatidylcholine (1-16:0, 2-16:1) <=> cardiolipin (1-16:1, 2-16:1, 3-16:1, 4-18:1) + 1-acylglycerophosphocholine (16:0) | mitochondrial membrane | 2.3.1.23 | TAZ1 [YPR140W] | 22345606
MLCL (1-16:1, 2-16:1, 4-18:1):PC (1-16:1, 2-16:1) acyltransferase, mitochondrial membrane | monolysocardiolipin (1-16:1, 2-16:1, 4-18:1) + phosphatidylcholine (1-16:1, 2-16:1) <=> cardiolipin (1-16:1, 2-16:1, 3-16:1, 4-18:1) + 1-acylglycerophosphocholine (16:1) | mitochondrial membrane | 2.3.1.23 | TAZ1 [YPR140W] | 22345606
MLCL (1-16:1, 2-16:1, 4-18:1):PC (1-18:0, 2-16:1) acyltransferase, mitochondrial membrane | monolysocardiolipin (1-16:1, 2-16:1, 4-18:1) + phosphatidylcholine (1-18:0, 2-16:1) <=> cardiolipin (1-16:1, 2-16:1, 3-16:1, 4-18:1) + 1-acylglycerophosphocholine (18:0) | mitochondrial membrane | 2.3.1.23 | TAZ1 [YPR140W] | 22345606
MLCL (1-16:1, 2-16:1, 4-18:1):PC (1-18:1, 2-16:1) acyltransferase, mitochondrial membrane | monolysocardiolipin (1-16:1, 2-16:1, 4-18:1) + phosphatidylcholine (1-18:1, 2-16:1) <=> cardiolipin (1-16:1, 2-16:1, 3-16:1, 4-18:1) + 1-acylglycerophosphocholine (18:1) | mitochondrial membrane | 2.3.1.23 | TAZ1 [YPR140W] | 22345606
MLCL (2-16:1, 3-16:1, 4-18:1):PC (1-18:1, 2-18:1) acyltransferase, mitochondrial membrane | monolysocardiolipin (2-16:1, 3-16:1, 4-18:1) + phosphatidylcholine (1-18:1, 2-18:1) <=> cardiolipin (1-18:1, 2-16:1, 3-16:1, 4-18:1) + 1-acylglycerophosphocholine (18:1) | mitochondrial membrane | 2.3.1.23 | TAZ1 [YPR140W] | 22345606
MLCL (2-16:1, 3-16:1, 4-18:1):PC (1-16:0, 2-18:1) acyltransferase, mitochondrial membrane | monolysocardiolipin (2-16:1, 3-16:1, 4-18:1) + phosphatidylcholine (1-16:0, 2-18:1) <=> cardiolipin (1-18:1, 2-16:1, 3-16:1, 4-18:1) + 1-acylglycerophosphocholine (16:0) | mitochondrial membrane | 2.3.1.23 | TAZ1 [YPR140W] | 22345606
MLCL (2-16:1, 3-16:1, 4-18:1):PC (1-16:1, 2-18:1) acyltransferase, mitochondrial membrane | monolysocardiolipin (2-16:1, 3-16:1, 4-18:1) + phosphatidylcholine (1-16:1, 2-18:1) <=> cardiolipin (1-18:1, 2-16:1, 3-16:1, 4-18:1) + 1-acylglycerophosphocholine (16:1) | mitochondrial membrane | 2.3.1.23 | TAZ1 [YPR140W] | 22345606
MLCL (2-16:1, 3-16:1, 4-18:1):PC (1-18:0, 2-18:1) acyltransferase, mitochondrial membrane | monolysocardiolipin (2-16:1, 3-16:1, 4-18:1) + phosphatidylcholine (1-18:0, 2-18:1) <=> cardiolipin (1-18:1, 2-16:1, 3-16:1, 4-18:1) + 1-acylglycerophosphocholine (18:0) | mitochondrial membrane | 2.3.1.23 | TAZ1 [YPR140W] | 22345606
MLCL (1-18:1, 2-16:1, 4-18:1):PC (1-16:0, 2-16:1) acyltransferase, mitochondrial membrane | monolysocardiolipin (1-18:1, 2-16:1, 4-18:1) + phosphatidylcholine (1-16:0, 2-16:1) <=> cardiolipin (1-18:1, 2-16:1, 3-16:1, 4-18:1) + 1-acylglycerophosphocholine (16:0) | mitochondrial membrane | 2.3.1.23 | TAZ1 [YPR140W] | 22345606
MLCL (1-18:1, 2-16:1, 4-18:1):PC (1-16:1, 2-16:1) acyltransferase, mitochondrial membrane | monolysocardiolipin (1-18:1, 2-16:1, 4-18:1) + phosphatidylcholine (1-16:1, 2-16:1) <=> cardiolipin (1-18:1, 2-16:1, 3-16:1, 4-18:1) + 1-acylglycerophosphocholine (16:1) | mitochondrial membrane | 2.3.1.23 | TAZ1 [YPR140W] | 22345606
MLCL (1-18:1, 2-16:1, 4-18:1):PC (1-18:0, 2-16:1) acyltransferase, mitochondrial membrane | monolysocardiolipin (1-18:1, 2-16:1, 4-18:1) + phosphatidylcholine (1-18:0, 2-16:1) <=> cardiolipin (1-18:1, 2-16:1, 3-16:1, 4-18:1) + 1-acylglycerophosphocholine (18:0) | mitochondrial membrane | 2.3.1.23 | TAZ1 [YPR140W] | 22345606
MLCL (1-18:1, 2-16:1, 4-18:1):PC (1-18:1, 2-16:1) acyltransferase, mitochondrial membrane | monolysocardiolipin (1-18:1, 2-16:1, 4-18:1) + phosphatidylcholine (1-18:1, 2-16:1) <=> cardiolipin (1-18:1, 2-16:1, 3-16:1, 4-18:1) + 1-acylglycerophosphocholine (18:1) | mitochondrial membrane | 2.3.1.23 | TAZ1 [YPR140W] | 22345606
MLCL (2-18:1, 3-16:0, 4-16:1):PC (1-18:1, 2-16:1) acyltransferase, mitochondrial membrane | monolysocardiolipin (2-18:1, 3-16:0, 4-16:1) + phosphatidylcholine (1-18:1, 2-16:1) <=> cardiolipin (1-16:1, 2-18:1, 3-16:0, 4-16:1) + 1-acylglycerophosphocholine (18:1) | mitochondrial membrane | 2.3.1.23 | TAZ1 [YPR140W] | 22345606
MLCL (2-18:1, 3-16:0, 4-16:1):PC (1-16:0, 2-16:1) acyltransferase, mitochondrial membrane | monolysocardiolipin (2-18:1, 3-16:0, 4-16:1) + phosphatidylcholine (1-16:0, 2-16:1) <=> cardiolipin (1-16:1, 2-18:1, 3-16:0, 4-16:1) + 1-acylglycerophosphocholine (16:0) | mitochondrial membrane | 2.3.1.23 | TAZ1 [YPR140W] | 22345606
MLCL (2-18:1, 3-16:0, 4-16:1):PC (1-16:1, 2-16:1) acyltransferase, mitochondrial membrane | monolysocardiolipin (2-18:1, 3-16:0, 4-16:1) + phosphatidylcholine (1-16:1, 2-16:1) <=> cardiolipin (1-16:1, 2-18:1, 3-16:0, 4-16:1) + 1-acylglycerophosphocholine (16:1) | mitochondrial membrane | 2.3.1.23 | TAZ1 [YPR140W] | 22345606
MLCL (2-18:1, 3-16:0, 4-16:1):PC (1-18:0, 2-16:1) acyltransferase, mitochondrial membrane | monolysocardiolipin (2-18:1, 3-16:0, 4-16:1) + phosphatidylcholine (1-18:0, 2-16:1) <=> cardiolipin (1-16:1, 2-18:1, 3-16:0, 4-16:1) + 1-acylglycerophosphocholine (18:0) | mitochondrial membrane | 2.3.1.23 | TAZ1 [YPR140W] | 22345606
MLCL (2-18:1, 3-16:0, 4-16:1):PC (1-18:0, 2-18:1) acyltransferase, mitochondrial membrane | monolysocardiolipin (2-18:1, 3-16:0, 4-16:1) + phosphatidylcholine (1-18:0, 2-18:1) <=> 1-acylglycerophosphocholine (18:0) + cardiolipin (1-18:1, 2-18:1, 3-16:0, 4-16:1) | mitochondrial membrane | 2.3.1.23 | TAZ1 [YPR140W] | 22345606
MLCL (2-18:1, 3-16:1, 4-16:1):PC (1-18:0, 2-16:1) acyltransferase, mitochondrial membrane | monolysocardiolipin (2-18:1, 3-16:1, 4-16:1) + phosphatidylcholine (1-18:0, 2-16:1) <=> cardiolipin (1-16:1, 2-18:1, 3-16:1, 4-16:1) + 1-acylglycerophosphocholine (18:0) | mitochondrial membrane | 2.3.1.23 | TAZ1 [YPR140W] | 22345606
MLCL (2-18:1, 3-16:1, 4-16:1):PC (1-16:0, 2-16:1) acyltransferase, mitochondrial membrane | monolysocardiolipin (2-18:1, 3-16:1, 4-16:1) + phosphatidylcholine (1-16:0, 2-16:1) <=> cardiolipin (1-16:1, 2-18:1, 3-16:1, 4-16:1) + 1-acylglycerophosphocholine (16:0) | mitochondrial membrane | 2.3.1.23 | TAZ1 [YPR140W] | 22345606
MLCL (2-18:1, 3-16:1, 4-16:1):PC (1-16:1, 2-16:1) acyltransferase, mitochondrial membrane | monolysocardiolipin (2-18:1, 3-16:1, 4-16:1) + phosphatidylcholine (1-16:1, 2-16:1) <=> cardiolipin (1-16:1, 2-18:1, 3-16:1, 4-16:1) + 1-acylglycerophosphocholine (16:1) | mitochondrial membrane | 2.3.1.23 | TAZ1 [YPR140W] | 22345606
MLCL (2-18:1, 3-16:1, 4-16:1):PC (1-18:1, 2-16:1) acyltransferase, mitochondrial membrane | monolysocardiolipin (2-18:1, 3-16:1, 4-16:1) + phosphatidylcholine (1-18:1, 2-16:1) <=> cardiolipin (1-16:1, 2-18:1, 3-16:1, 4-16:1) + 1-acylglycerophosphocholine (18:1) | mitochondrial membrane | 2.3.1.23 | TAZ1 [YPR140W] | 22345606
MLCL (1-16:1, 2-18:1, 4-16:1):PC (1-16:0, 2-16:1) acyltransferase, mitochondrial membrane | monolysocardiolipin (1-16:1, 2-18:1, 4-16:1) + phosphatidylcholine (1-16:0, 2-16:1) <=> cardiolipin (1-16:1, 2-18:1, 3-16:1, 4-16:1) + 1-acylglycerophosphocholine (16:0) | mitochondrial membrane | 2.3.1.23 | TAZ1 [YPR140W] | 22345606
MLCL (1-16:1, 2-18:1, 4-16:1):PC (1-16:1, 2-16:1) acyltransferase, mitochondrial membrane | monolysocardiolipin (1-16:1, 2-18:1, 4-16:1) + phosphatidylcholine (1-16:1, 2-16:1) <=> cardiolipin (1-16:1, 2-18:1, 3-16:1, 4-16:1) + 1-acylglycerophosphocholine (16:1) | mitochondrial membrane | 2.3.1.23 | TAZ1 [YPR140W] | 22345606
MLCL (1-16:1, 2-18:1, 4-16:1):PC (1-18:0, 2-16:1) acyltransferase, mitochondrial membrane | monolysocardiolipin (1-16:1, 2-18:1, 4-16:1) + phosphatidylcholine (1-18:0, 2-16:1) <=> cardiolipin (1-16:1, 2-18:1, 3-16:1, 4-16:1) + 1-acylglycerophosphocholine (18:0) | mitochondrial membrane | 2.3.1.23 | TAZ1 [YPR140W] | 22345606
MLCL (1-16:1, 2-18:1, 4-16:1):PC (1-18:1, 2-16:1) acyltransferase, mitochondrial membrane | monolysocardiolipin (1-16:1, 2-18:1, 4-16:1) + phosphatidylcholine (1-18:1, 2-16:1) <=> cardiolipin (1-16:1, 2-18:1, 3-16:1, 4-16:1) + 1-acylglycerophosphocholine (18:1) | mitochondrial membrane | 2.3.1.23 | TAZ1 [YPR140W] | 22345606
MLCL (2-18:1, 3-16:0, 4-16:1):PC (1-18:1, 2-18:1) acyltransferase, mitochondrial membrane | monolysocardiolipin (2-18:1, 3-16:0, 4-16:1) + phosphatidylcholine (1-18:1, 2-18:1) <=> 1-acylglycerophosphocholine (18:1) + cardiolipin (1-18:1, 2-18:1, 3-16:0, 4-16:1) | mitochondrial membrane | 2.3.1.23 | TAZ1 [YPR140W] | 22345606
MLCL (2-18:1, 3-16:1, 4-16:1):PC (1-18:1, 2-18:1) acyltransferase, mitochondrial membrane | monolysocardiolipin (2-18:1, 3-16:1, 4-16:1) + phosphatidylcholine (1-18:1, 2-18:1) <=> 1-acylglycerophosphocholine (18:1) + cardiolipin (1-18:1, 2-18:1, 3-16:1, 4-16:1) | mitochondrial membrane | 2.3.1.23 | TAZ1 [YPR140W] | 22345606
MLCL (2-18:1, 3-18:0, 4-16:1):PC (1-18:1, 2-16:1) acyltransferase, mitochondrial membrane | monolysocardiolipin (2-18:1, 3-18:0, 4-16:1) + phosphatidylcholine (1-18:1, 2-16:1) <=> cardiolipin (1-16:1, 2-18:1, 3-18:0, 4-16:1) + 1-acylglycerophosphocholine (18:1) | mitochondrial membrane | 2.3.1.23 | TAZ1 [YPR140W] | 22345606
MLCL (2-18:1, 3-18:0, 4-16:1):PC (1-16:0, 2-16:1) acyltransferase, mitochondrial membrane | monolysocardiolipin (2-18:1, 3-18:0, 4-16:1) + phosphatidylcholine (1-16:0, 2-16:1) <=> cardiolipin (1-16:1, 2-18:1, 3-18:0, 4-16:1) + 1-acylglycerophosphocholine (16:0) | mitochondrial membrane | 2.3.1.23 | TAZ1 [YPR140W] | 22345606

Subsystem: Glycerophospholipid metabolism